Chloroalkane and chloroalkene degradation - Pseudoalteromonas sp. A25
KEGG pathway psaz00625
Organism: Pseudoalteromonas sp. A25 (Prokaryotes > Bacteria > other Gammaproteobacteria > Pseudoalteromonas)
Genes are placed on KEGG's reference pathway by orthology. The organism may not use every step.
Class: Metabolism > Xenobiotics biodegradation and metabolism

[Reactions]
trans-3-Chloro-2-propene-1-ol => trans-3-Chloroallyl aldehyde. trans-3-Chloro-2-propene-1-ol + NAD+ <=> trans-3-Chloroallyl aldehyde + NADH + H+ (R05233, EC 1.1.1.1). Catalysed by S-(hydroxymethyl)glutathione dehydrogenase / alcohol dehydrogenase: frmA (PA25_13960).
cis-3-Chloro-2-propene-1-ol => cis-3-Chloroallyl aldehyde. cis-3-Chloro-2-propene-1-ol + NAD+ <=> cis-3-Chloroallyl aldehyde + NADH + H+ (R05234, EC 1.1.1.1). Catalysed by S-(hydroxymethyl)glutathione dehydrogenase / alcohol dehydrogenase: frmA.
